Lysine degradation in Vibrio ezurae
Subsystem of 252583.6 (emmamglass/ProbioticsAndWomensHealth), a genome-scale metabolic model of Vibrio ezurae. It holds 3 reactions and 5 genes.
The model file names no subsystems; reactions are grouped by the subsystem or pathway that their identifiers have in BiGG, VMH, KEGG or MetaCyc, so a group may be only a fragment of its pathway.
The model names genes by KEGG entries, such as vbr:A6E01_05885. These are probably homologs, not this organism's own genes.

1. Crotonyl-Coa Reductase (Nad+), EC 1.3.1.44, 1.3.8.1
   NAD + Butyryl-CoA <-> NADH + H+ + Crotonyl-CoA  (cytosol)
   Genes: vbr:A6E01_05885 or vbr:A6E01_16260

2. Butanoyl-CoA:acetoacetate CoA-transferase, EC 2.8.3.9
   Butyryl-CoA + Acetoacetate <-> Butyrate + Acetoacetyl-CoA  (cytosol)
   Genes: ipo:Ilyop_2115 or nth:Nther_2247

3. L-Lysine 2,3-aminomutase, EC 5.4.3.2
   L-Lysine <-> L-beta-Lysine  (cytosol)
   Genes: tgr:Tgr7_1231

Genes: vbr:A6E01_05885, vbr:A6E01_16260, ipo:Ilyop_2115, nth:Nther_2247, tgr:Tgr7_1231